Folate Metabolism in an organism or community that the file does not name
Subsystem of E. coli iJR904 (bioasp/meneco-pp), a genome-scale metabolic model of an organism or community that the file does not name. It holds 3 reactions.
The model file names no subsystems; reactions are grouped by the subsystem or pathway that their identifiers have in BiGG, VMH, KEGG or MetaCyc, so a group may be only a fragment of its pathway.

- 5,10-Methylenetetrahydrofolate + Nicotinamide adenine dinucleotide phosphate ⇌ 5,10-Methenyltetrahydrofolate + Nicotinamide adenine dinucleotide phosphate - reduced in the cytosol. Methylenetetrahydrofolate dehydrogenase (NADP) (EC 1.5.1.5), no gene assigned.
- H2O + 5,10-Methenyltetrahydrofolate ⇌ 10-Formyltetrahydrofolate + H+ in the cytosol. Methenyltetrahydrofolate cyclohydrolase (EC 1.5.1.15, 3.5.4.9), no gene assigned.
- 10-Formyltetrahydrofolate + H2O → H+ + 5,6,7,8-Tetrahydrofolate + Formate in the cytosol. Formyltetrahydrofolate deformylase (EC 3.5.1.10), no gene assigned.